One subsystem of 1538295.0 (lanl/friendlyNets), a genome-scale metabolic model of Aquabacterium sp. NJ1: 7 reactions and 5 genes.
The model file names no subsystems; reactions are grouped by the subsystem or pathway that their identifiers have in BiGG, VMH, KEGG or MetaCyc, so a group may be only a fragment of its pathway.

- Toxopyrimidine + ATP → 4-Amino-5-phosphomethyl-2-methylpyrimidine + ADP + H+ in the cytosol. ATP:4-amino-5-hydroxymethyl-2-methylpyrimidine 5-phosphotransferase (EC 2.7.1.49), encoded by KGM42318.1.
- ATP + H+ + 4-Amino-5-phosphomethyl-2-methylpyrimidine → ADP + 4-Amino-2-methyl-5-diphosphomethylpyrimidine in the cytosol. ATP:4-amino-2-methyl-5-phosphomethylpyrimidine phosphotransferase (EC 2.7.4.7), encoded by KGM42318.1.
- 4-Methyl-5--2-phosphoethyl-thiazole + 4-Amino-2-methyl-5-diphosphomethylpyrimidine → Thiamine phosphate + PPi in the cytosol. 2-methyl-4-amino-5-hydroxymethylpyrimidine-diphosphate:4-methyl-5-(2-phosphoethyl)-thiazole 2-methyl-4-aminopyridine-5-methenyltransferase (EC 2.5.1.3), encoded by KGM40007.1.
- ATP + H+ + Thiamine phosphate → ADP + TPP in the cytosol. ATP:thiamin-phosphate phosphotransferase (EC 2.7.4.16), encoded by KGM42090.1.
- 2-(2-Carboxy-4-methylthiazol-5-yl)ethyl phosphate + 2 H+ + 4-Amino-2-methyl-5-diphosphomethylpyrimidine → CO2 + PPi + Thiamine phosphate in the cytosol. thiamine-phosphate diphosphorylase (EC 2.5.1.3), encoded by KGM40007.1.
- S-Adenosyl-L-methionine + AIR ⇌ CO + Formate + L-Methionine + H+ + 4-Amino-5-phosphomethyl-2-methylpyrimidine + 5'-Deoxyadenosine in the cytosol. thiC (gene name) (EC 4.1.99.17), encoded by KGM42019.1.
- Pyruvate + H+ + Glyceraldehyde3-phosphate → CO2 + 1-deoxy-D-xylulose5-phosphate in the cytosol. 1-Deoxy-D-xylulose-5-phosphate pyruvate-lyase (carboxylating) (EC 2.2.1.7), encoded by KGM39815.1.

Subsystem: Thiamine metabolism